# Cardiolipin Biosynthesis CL(13:0/i-19:0/a-21:0/23:0) (SMP0198590)

Organism: Homo sapiens
Category: Metabolic

## Summary
Cardiolipin (CL) is an important component of the inner mitochondrial membrane where it constitutes about 20% of the total lipid composition. It is essential for the optimal function of numerous enzymes that are involved in mitochondrial energy metabolism (Wikipedia). Cardiolipin biosynthesis occurs mainly in the mitochondria, but there also exists an alternative synthesis route for CDP-diacylglycerol that takes place in the endoplasmic reticulum. This second route may supplement this pathway. All membrane-localized enzymes are coloured dark green in the image. First, dihydroxyacetone phosphate (or glycerone phosphate) from glycolysis is used by the cytosolic enzyme glycerol-3-phosphate dehydrogenase [NAD(+)] to synthesize sn-glycerol 3-phosphate. Second, the mitochondrial outer membrane enzyme glycerol-3-phosphate acyltransferase esterifies an acyl-group to the sn-1 position of sn-glycerol 3-phosphate to form 1-acyl-sn-glycerol 3-phosphate (lysophosphatidic acid or LPA). Third, the enzyme 1-acyl-sn-glycerol-3-phosphate acyltransferase converts LPA into phosphatidic acid (PA or 1,2-diacyl-sn-glycerol 3-phosphate) by esterifying an acyl-group to the sn-2 position of the glycerol backbone. PA is then transferred to the inner mitochondrial membrane to continue cardiolipin synthesis. Fourth, magnesium-dependent phosphatidate cytidylyltransferase catalyzes the conversion of PA into CDP-diacylglycerol. Fifth, CDP-diacylglycerol--glycerol-3-phosphate 3-phosphatidyltransferase synthesizes phosphatidylglycerophosphate (PGP). Sixth, phosphatidylglycerophosphatase and protein-tyrosine phosphatase dephosphorylates PGP to form phosphatidylglycerol (PG). Last, cardiolipin synthase catalyzes the synthesis of cardiolipin by transferring a phosphatidyl group from a second CDP-diacylglycerol to PG. It requires a divalent metal cation cofactor.

## References
PMID 16678169, PMID 21173190, PMID 22409430, PMID 16460752, PMID 24549054, PMID 7772607, PMID 14702039, PMID 17974005